One subsystem of Lactobacillus kunkeei EFB6 (Tjmoutinho/Lactobacillus), a genome-scale metabolic model of Apilactobacillus kunkeei EFB6: 11 reactions and 7 genes.
The model file names no subsystems; reactions are grouped by the subsystem or pathway that their identifiers have in BiGG, VMH, KEGG or MetaCyc, so a group may be only a fragment of its pathway.

reaction | equation | compartment | EC | gene rule | PMID
5-methyltetrahydrofolate:NADP+ oxidoreductase | NADP + 5-Methyltetrahydrofolate ⇌ NADPH + H+ + 5-10-Methylenetetrahydrofolate | cytosol | 1.5.1.20 | 1419324_._3_._peg_._155 | -
5,10-methylenetetrahydrofolate:NADP+ oxidoreductase | NADP + 5-10-Methylenetetrahydrofolate ⇌ NADPH + 5-10-Methenyltetrahydrofolate | cytosol | 1.5.1.5 | 1419324_._3_._peg_._8 and 1419324_._3_._peg_._8 | -
5,10-Methenyltetrahydrofolate 5-hydrolase(decyclizing) | H2O + 5-10-Methenyltetrahydrofolate ⇌ H+ + 10-Formyltetrahydrofolate | cytosol | 3.5.4.9 | 1419324_._3_._peg_._66 or (1419324_._3_._peg_._8 and 1419324_._3_._peg_._8) | -
Formate:tetrahydrofolate ligase (ADP-forming) | ATP + Formate + Tetrahydrofolate ⇌ ADP + Phosphate + 10-Formyltetrahydrofolate | cytosol | 6.3.4.3 | 1419324_._3_._peg_._66 | -
rxn03005 | 2 H+ + Tetrahydrofolate + N-Formyl-GAR ⇌ H2O + 5-10-Methenyltetrahydrofolate + GAR | cytosol | 2.1.2.2 | 1419324_._3_._peg_._967 | -
S-Aminomethyldihydrolipoylprotein:(6S)-tetrahydrofolate aminomethyltransferase (ammonia-forming) | H2O + 5-10-Methenyltetrahydrofolate ⇌ H+ + 5-Formyltetrahydrofolate | cytosol | 2.1.2.10 | 1419324_._3_._peg_._967 | -
5-Formyltetrahydrofolate:L-glutamate N-formiminotransferase | L-Glutamate + 5-Formyltetrahydrofolate ⇌ H+ + Tetrahydrofolate + N-Formyl-L-glutamate | cytosol | 2.1.2.5 | 1419324_._3_._peg_._18 | -
5,6,7,8-Tetrahydrofolate:NADP+ oxidoreductase | NADP + Tetrahydrofolate ⇌ NADPH + H+ + Dihydrofolate | cytosol | 1.5.1.3 | 1419324_._3_._peg_._257 | -
Dihydrofolate:NADP+ oxidoreductase | NADP + Dihydrofolate ⇌ NADPH + H+ + Folate | cytosol | 1.5.1.3 | 1419324_._3_._peg_._257 | -
5-Formyltetrahydrofolate cyclo-ligase (ADP-forming) | ATP + 5-Formyltetrahydrofolate → ADP + Phosphate + 5-10-Methenyltetrahydrofolate | cytosol | 6.3.3.2 | 1419324_._3_._peg_._1339 | -
5-methyltetrahydrofolate:NAD+ oxidoreductase | NAD + 5-Methyltetrahydrofolate ⇌ NADH + H+ + 5-10-Methylenetetrahydrofolate | cytosol | 1.5.1.20 | 1419324_._3_._peg_._155 | -

Subsystem: One carbon pool by folate